Organism: Escherichia coli K-12 MG1655
Source: ECMDB

## Proteins
1-acyl-sn-glycerol-3-phosphate acyltransferase (plsC, b3018, P26647); Acyl carrier protein (acpP, b1094, P0A6A8); CDP-diacylglycerol--glycerol-3-phosphate 3-phosphatidyltransferase (pgsA, b1912, P0ABF8); CDP-diacylglycerol--serine O-phosphatidyltransferase (pssA, b2585, P23830); Cardiolipin synthase C (clsC, b1046, P75919); Glycerol-3-phosphate acyltransferase (plsB, b4041, P0A7A7); Glycerol-3-phosphate dehydrogenase [NAD(P)+] (gpsA, b3608, P0A6S7); Phosphatidate cytidylyltransferase (cdsA, b0175, P0ABG1); Phosphatidylglycerophosphatase A (pgpA, b0418, P18200); Phosphatidylglycerophosphatase B (pgpB, b1278, P0A924); Phosphatidylserine decarboxylase proenzyme (psd, b4160, P0A8K1)

## Metabolites
CDP-DG(19:1(9Z)/18:1(9Z)); CL(19:0cycv8c/15:0cyclo/14:0/19:0cycv8c); Carbon dioxide; Coenzyme A; Cytidine monophosphate; Cytidine triphosphate; DG(19:1(9Z)/18:1(9Z)/0:0); Dihydroxyacetone phosphate; Ethanolamine; Glycerol 3-phosphate; Hydrogen ion; L-Serine; LPA(18:1(9Z)/0:0); NADP; NADPH; Octadecenoyl-CoA (N-C18:1CoA); PE(14:0(3-OH)/19:0cycv8c); PG(19:iso/15:0cyclo); PGP(18:1(9Z)/18:1(9Z)); PGP(19:iso/15:0cyclo); PS(14:0(3-OH)/19:0cycv8c); PS(19:iso/18:1(9Z)); Phosphate; Pyrophosphate; Stearoyl-CoA; Water

## Reactions of these enzymes among the pathway's metabolites
1. Dihydroxyacetone phosphate + Hydrogen Ion + NADPH => NADP + Glycerol 3-phosphate; enzyme: Glycerol-3-phosphate dehydrogenase [NAD(P)+] (gpsA)
2. DG(19:1(9Z)/18:1(9Z)/0:0) + Hydrogen Ion + Cytidine triphosphate => Pyrophosphate + CDP-DG(19:1(9Z)/18:1(9Z)); enzyme: Phosphatidate cytidylyltransferase (cdsA)
3. CDP-DG(19:1(9Z)/18:1(9Z)) + Glycerol 3-phosphate => Hydrogen Ion + Cytidine monophosphate + PGP(18:1(9Z)/18:1(9Z)); enzyme: CDP-diacylglycerol--glycerol-3-phosphate 3-phosphatidyltransferase (pgsA)

Pathway: phospholipid biosynthesis (CL(19:0cycv8c/15:0cyclo/14:0/19:0cycv8c)) (PW001291)